A KEGG organism pathway
Organism: Francisella persica (Prokaryotes > Bacteria > other Gammaproteobacteria > Francisella) (part 4 of 4)
Genes are placed on KEGG's reference pathway by orthology. The organism may not use every step.

Further reactions:
- Dihydrofolate <=> Folate. Dihydrofolate + NADP+ <=> Folate + NADPH + H+ (R02236, EC 1.5.1.3). Catalysed by dihydrofolate reductase: ACH24_05400.
- Thiosulfate <=> Sulfite. Thiosulfate + Cyanide ion <=> Sulfite + Thiocyanate (R01931, EC 2.8.1.1). Catalysed by thiosulfate/3-mercaptopyruvate sulfurtransferase: ACH24_05865.
- P1,P4-Bis(5'-adenosyl)tetraphosphate <=> ADP. P1,P4-Bis(5'-adenosyl)tetraphosphate + H2O <=> 2 ADP (R00125, EC 3.6.1.41). Catalysed by bis(5'-nucleosyl)-tetraphosphatase (symmetrical): ACH24_01730.
- Adenosine <=> Adenine. Adenosine + Orthophosphate <=> Adenine + alpha-D-Ribose 1-phosphate (R01561, EC 2.4.2.1). Catalysed by purine-nucleoside phosphorylase: ACH24_03020; purine-nucleoside/S-methyl-5'-thioadenosine phosphorylase / adenosine deaminase: ACH24_03765.
- AMP <=> Adenine. AMP + Diphosphate <=> Adenine + 5-Phospho-alpha-D-ribose 1-diphosphate (R00190, EC 2.4.2.7). Catalysed by adenine phosphoribosyltransferase: ACH24_06740.
- dATP <=> dADP. dATP + Pyruvate <=> dADP + Phosphoenolpyruvate (R01138, EC 2.7.1.40). Catalysed by pyruvate kinase: ACH24_01260.
- dADP <=> dAMP. ATP + dAMP <=> ADP + dADP (R01547, EC 2.7.4.3). Catalysed by adenylate kinase: adk.
- Deoxyadenosine <=> Adenine. Deoxyadenosine + Orthophosphate <=> Adenine + 2-Deoxy-D-ribose 1-phosphate (R02557, EC 2.4.2.1). Catalysed by purine-nucleoside phosphorylase: ACH24_03020.
- 1-(5'-Phosphoribosyl)-5-amino-4-imidazolecarboxamide <=> 5-Amino-4-imidazolecarboxyamide. 1-(5'-Phosphoribosyl)-5-amino-4-imidazolecarboxamide + Diphosphate <=> 5-Amino-4-imidazolecarboxyamide + 5-Phospho-alpha-D-ribose 1-diphosphate (R04378, EC 2.4.2.7). Catalysed by adenine phosphoribosyltransferase: ACH24_06740.
- Hypoxanthine <=> Deoxyinosine. Deoxyinosine + Orthophosphate <=> Hypoxanthine + 2-Deoxy-D-ribose 1-phosphate (R02748, EC 2.4.2.1). Catalysed by purine-nucleoside phosphorylase: ACH24_03020.
- IMP <=> Hypoxanthine. IMP + Diphosphate <=> Hypoxanthine + 5-Phospho-alpha-D-ribose 1-diphosphate (R01132, EC 2.4.2.8). Catalysed by hypoxanthine phosphoribosyltransferase: ACH24_05620.
- Dimethylallyl diphosphate <=> tRNA containing 6-isopentenyladenosine. Dimethylallyl diphosphate + tRNA adenine <=> Diphosphate + tRNA containing 6-isopentenyladenosine (R01122, EC 2.5.1.75). Catalysed by tRNA dimethylallyltransferase: ACH24_03670.
- D-Fructose <=> D-Fructose 6-phosphate. ATP + D-Fructose <=> ADP + D-Fructose 6-phosphate (R00760, EC 2.7.1.4). Catalysed by fructokinase: ACH24_03130.
- D-Fructose 1-phosphate <=> Glycerone phosphate. D-Fructose 1-phosphate <=> Glycerone phosphate + D-Glyceraldehyde (R02568, EC 4.1.2.13). Catalysed by fructose-bisphosphate aldolase, class II: ACH24_01265.
- beta-D-Glucose <=> beta-D-Glucose 6-phosphate. ATP + beta-D-Glucose <=> ADP + beta-D-Glucose 6-phosphate (R01600, EC 2.7.1.2). Catalysed by glucokinase: ACH24_04525.
- CMP <=> Cytidine. ATP + Cytidine <=> ADP + CMP (R00513, EC 2.7.1.48). Catalysed by uridine kinase: ACH24_01925.
- CMP <=> Cytidine. UTP + Cytidine <=> UDP + CMP (R00516). Catalysed by uridine kinase: ACH24_01925.
- CMP <=> Cytidine. GTP + Cytidine <=> GDP + CMP (R00517, EC 2.7.1.48). Catalysed by uridine kinase: ACH24_01925.
- CMP <=> Cytidine. dATP + Cytidine <=> dADP + CMP (R01548). Catalysed by uridine kinase: ACH24_01925.
- CMP <=> Cytidine. dGTP + Cytidine <=> dGDP + CMP (R02091). Catalysed by uridine kinase: ACH24_01925.
- CMP <=> Cytidine. dCTP + Cytidine <=> dCDP + CMP (R02371). Catalysed by uridine kinase: ACH24_01925.
- CMP <=> Cytidine. dUTP + Cytidine <=> dUDP + CMP (R02372). Catalysed by uridine kinase: ACH24_01925.
- CDP <=> CMP. ATP + CMP <=> ADP + CDP (R00512, EC 2.7.4.25). Catalysed by CMP/dCMP kinase: ACH24_02575.
- dCTP <=> dUTP. dCTP + H2O <=> dUTP + Ammonia (R02325, EC 3.5.4.13). Catalysed by dCTP deaminase: dcd (ACH24_02055).
- dUDP <=> dUMP. ATP + dUMP <=> ADP + dUDP (R02098, EC 2.7.4.9). Catalysed by dTMP kinase: ACH24_00105.
- L-Serine <=> Dehydroalanine. L-Serine <=> Dehydroalanine + H2O (R00590, EC 4.3.1.17). Catalysed by L-serine dehydratase: ACH24_02935.
- L-Serine <=> 5,10-Methylenetetrahydromethanopterin. L-Serine + 5,6,7,8-Tetrahydromethanopterin <=> 5,10-Methylenetetrahydromethanopterin + Glycine + H2O (R09099, EC 2.1.2.1). Catalysed by glycine hydroxymethyltransferase: glyA.
- Chitobiose <=> N-Acetyl-D-glucosamine. Chitobiose + H2O <=> 2 N-Acetyl-D-glucosamine (R00022, EC 3.2.1.52). Catalysed by beta-N-acetylhexosaminidase: ACH24_03365.
- Uroporphyrinogen I <=> Coproporphyrinogen I. Uroporphyrinogen I <=> Coproporphyrinogen I + 4 CO2 (R04972, EC 4.1.1.37). Catalysed by uroporphyrinogen decarboxylase: hemE.
- Hydroxyproline <=> L-1-Pyrroline-3-hydroxy-5-carboxylate. Hydroxyproline + NAD+ <=> L-1-Pyrroline-3-hydroxy-5-carboxylate + NADH + H+ (R03291, EC 1.5.1.2). Catalysed by pyrroline-5-carboxylate reductase: ACH24_00645.
- Hydroxyproline <=> L-1-Pyrroline-3-hydroxy-5-carboxylate. Hydroxyproline + NADP+ <=> L-1-Pyrroline-3-hydroxy-5-carboxylate + NADPH + H+ (R03293, EC 1.5.1.2). Catalysed by pyrroline-5-carboxylate reductase: ACH24_00645.
- alpha-D-Ribose 1-phosphate <=> D-Ribose 5-phosphate (R01057, EC 5.4.2.2, 5.4.2.7). Catalysed by phosphoglucomutase: ACH24_01535; phosphopentomutase: ACH24_00090.
- UMP <=> Uridine. UTP + Uridine <=> UDP + UMP (R00967). Catalysed by uridine kinase: ACH24_01925.
- UMP <=> Uridine. GTP + Uridine <=> GDP + UMP (R00968, EC 2.7.1.48). Catalysed by uridine kinase: ACH24_01925.
- UMP <=> Uridine. ITP + Uridine <=> IDP + UMP (R00970). Catalysed by uridine kinase: ACH24_01925.
- UMP <=> Uridine. dGTP + Uridine <=> dGDP + UMP (R01880). Catalysed by uridine kinase: ACH24_01925.
- UMP <=> Uridine. dTTP + Uridine <=> dTDP + UMP (R02097). Catalysed by uridine kinase: ACH24_01925.
- UMP <=> Uridine. dCTP + Uridine <=> dCDP + UMP (R02327). Catalysed by uridine kinase: ACH24_01925.
- UMP <=> Uridine. dUTP + Uridine <=> dUDP + UMP (R02332). Catalysed by uridine kinase: ACH24_01925.
- Riboflavin <=> FMN. FMN + H2O <=> Riboflavin + Orthophosphate (R00548, EC 3.1.3.2). Catalysed by acid phosphatase (class A): ACH24_03780.
- Thiamin diphosphate <=> Thiamin monophosphate. Thiamin diphosphate + H2O <=> Thiamin monophosphate + Orthophosphate (R00615, EC 3.6.1.-). Catalysed by ribosome biogenesis GTPase / thiamine phosphate phosphatase: ACH24_01790.
- Thiamin diphosphate <=> Thiamin triphosphate. Thiamin diphosphate + ADP <=> Thiamin triphosphate + AMP (R11319, EC 2.7.4.3). Catalysed by adenylate kinase: adk.
- Inositol 1-phosphate <=> myo-Inositol. Inositol 1-phosphate + H2O <=> myo-Inositol + Orthophosphate (R01185, EC 3.1.3.25). Catalysed by myo-inositol-1(or 4)-monophosphatase: ACH24_01190.
- Menaquinone <=> Menaquinol. Menaquinone + H+ + NADH <=> Menaquinol + NAD+ (R02964, EC 1.6.5.2). Catalysed by NAD(P)H dehydrogenase (quinone): ACH24_05590.
- 2-Polyprenyl-6-methoxyphenol <=> 2-Polyprenyl-6-methoxy-1,4-benzoquinone. 2-Polyprenyl-6-methoxyphenol + Oxygen <=> 2-Polyprenyl-6-methoxy-1,4-benzoquinone + H2O (R08773, EC 1.14.13.-). Catalysed by 2-octaprenyl-6-methoxyphenol hydroxylase: ACH24_04165.
- 2-Polyprenyl-6-methoxy-1,4-benzoquinone <=> 2-Polyprenyl-3-methyl-6-methoxy-1,4-benzoquinone. 2-Polyprenyl-6-methoxy-1,4-benzoquinone + S-Adenosyl-L-methionine <=> 2-Polyprenyl-3-methyl-6-methoxy-1,4-benzoquinone + S-Adenosyl-L-homocysteine (R08774). Catalysed by demethylmenaquinone methyltransferase / 2-methoxy-6-polyprenyl-1,4-benzoquinol methylase: ubiE.
- 2-Polyprenyl-3-methyl-6-methoxy-1,4-benzoquinone <=> 2-Polyprenyl-3-methyl-5-hydroxy-6-methoxy-1,4-benzoquinone. 2-Polyprenyl-3-methyl-6-methoxy-1,4-benzoquinone + Reduced acceptor + Oxygen <=> 2-Polyprenyl-3-methyl-5-hydroxy-6-methoxy-1,4-benzoquinone + Acceptor + H2O (R08775, EC 1.14.13.-). Catalysed by 3-demethoxyubiquinol 3-hydroxylase: ACH24_02630.
- Links Ubiquinol and Ubiquinone. 2 Ubiquinol + Oxygen + 4 H+ <=> 2 Ubiquinone + 2 H2O + 4 H+ (R11325, EC 7.1.1.7). Catalysed by cytochrome bd ubiquinol oxidase subunit I: ACH24_00020, ACH24_05560; cytochrome bd ubiquinol oxidase subunit II: ACH24_00015, ACH24_05565.
- meso-2,6-Diaminoheptanedioate <=> UDP-N-acetylmuramoyl-L-alanyl-gamma-D-glutamyl-meso-2,6-diaminopimelate. ATP + UDP-N-acetylmuramoyl-L-alanyl-D-glutamate + meso-2,6-Diaminoheptanedioate <=> ADP + Orthophosphate + UDP-N-acetylmuramoyl-L-alanyl-gamma-D-glutamyl-meso-2,6-diaminopimelate (R02788, EC 6.3.2.13). Catalysed by UDP-N-acetylmuramoyl-L-alanyl-D-glutamate--2,6-diaminopimelate ligase: ACH24_01565.
- UDP-N-acetylmuramoyl-L-alanyl-gamma-D-glutamyl-meso-2,6-diaminopimelate <=> UDP-N-acetylmuramoyl-L-alanyl-D-glutamyl-6-carboxy-L-lysyl-D-alanyl-D-alanine. ATP + UDP-N-acetylmuramoyl-L-alanyl-gamma-D-glutamyl-meso-2,6-diaminopimelate + D-Alanyl-D-alanine <=> ADP + Orthophosphate + UDP-N-acetylmuramoyl-L-alanyl-D-glutamyl-6-carboxy-L-lysyl-D-alanyl-D-alanine (R04617, EC 6.3.2.10). Catalysed by UDP-N-acetylmuramoyl-tripeptide--D-alanyl-D-alanine ligase: ACH24_01570.
- UDP-N-acetylmuramoyl-L-alanyl-D-glutamyl-6-carboxy-L-lysyl-D-alanyl-D-alanine <=> Undecaprenyl-diphospho-N-acetylmuramoyl-L-alanyl-D-glutamyl-meso-2,6-diaminopimeloyl-D-alanyl-D-alanine. UDP-N-acetylmuramoyl-L-alanyl-D-glutamyl-6-carboxy-L-lysyl-D-alanyl-D-alanine + di-trans,poly-cis-Undecaprenyl phosphate <=> UMP + Undecaprenyl-diphospho-N-acetylmuramoyl-L-alanyl-D-glutamyl-meso-2,6-diaminopimeloyl-D-alanyl-D-alanine (R05630, EC 2.7.8.13). Catalysed by phospho-N-acetylmuramoyl-pentapeptide-transferase: ACH24_01630.
- Undecaprenyl-diphospho-N-acetylmuramoyl-L-alanyl-D-glutamyl-meso-2,6-diaminopimeloyl-D-alanyl-D-alanine <=> Undecaprenyl-diphospho-N-acetylmuramoyl-(N-acetylglucosamine)-L-alanyl-D-glutamyl-meso-2,6-diaminopimeloyl-D-alanyl-D-alanine. Undecaprenyl-diphospho-N-acetylmuramoyl-L-alanyl-D-glutamyl-meso-2,6-diaminopimeloyl-D-alanyl-D-alanine + UDP-N-acetyl-alpha-D-glucosamine <=> Undecaprenyl-diphospho-N-acetylmuramoyl-(N-acetylglucosamine)-L-alanyl-D-glutamyl-meso-2,6-diaminopimeloyl-D-alanyl-D-alanine + UDP (R05032, EC 2.4.1.227). Catalysed by UDP-N-acetylglucosamine--N-acetylmuramyl-(pentapeptide) pyrophosphoryl-undecaprenol N-acetylglucosamine transferase: ACH24_03975.
- 3-Hydroxyanthranilate <=> Cinnavalininate. 2 3-Hydroxyanthranilate + 4 Oxygen <=> Cinnavalininate + 2 Superoxide + 2 Hydrogen peroxide + 2 H+ (R02670, EC 1.11.1.21). Catalysed by catalase-peroxidase: ACH24_03190.
- Nicotinate D-ribonucleoside <=> Nicotinate. Nicotinate D-ribonucleoside + Orthophosphate <=> Nicotinate + alpha-D-Ribose 1-phosphate + H+ (R02295, EC 2.4.2.1). Catalysed by purine-nucleoside phosphorylase: ACH24_03020.
- NAD+ <=> NADP+. ATP + NAD+ <=> ADP + NADP+ (R00104, EC 2.7.1.23). Catalysed by NAD+ kinase: ACH24_00995.
- NAD+ <=> NADP+. NADPH + NAD+ <=> NADP+ + NADH (R00112, EC 1.6.1.1). Catalysed by NAD(P) transhydrogenase: ACH24_03485.
- dGDP <=> dGTP. dGTP + Pyruvate <=> dGDP + Phosphoenolpyruvate (R01858, EC 2.7.1.40). Catalysed by pyruvate kinase: ACH24_01260.
- dGDP <=> dGMP. ATP + dGMP <=> ADP + dGDP (R02090, EC 2.7.4.8). Catalysed by guanylate kinase: ACH24_02295.
- dCDP <=> dCMP. ATP + dCMP <=> ADP + dCDP (R01665, EC 2.7.4.25). Catalysed by CMP/dCMP kinase: ACH24_02575.
- L-Alanine <=> D-Alanine (R00401, EC 5.1.1.1). Catalysed by alanine racemase: alr (ACH24_02955).
- Pyridoxamine phosphate <=> Pyridoxamine. ATP + Pyridoxamine <=> ADP + Pyridoxamine phosphate (R02493, EC 2.7.1.35). Catalysed by pyridoxine kinase: ACH24_05495.
- 7,8-Diaminononanoate <=> 8-Amino-7-(carboxyamino)nonanoate. 7,8-Diaminononanoate + CO2 <=> 8-Amino-7-(carboxyamino)nonanoate (R12933, EC 6.3.3.3). Catalysed by dethiobiotin synthetase: ACH24_03345.
- Biotin <=> Biotinyl-5'-AMP. ATP + Biotin <=> Diphosphate + Biotinyl-5'-AMP (R01074, EC 6.3.4.15). Catalysed by BirA family transcriptional regulator, biotin operon repressor / biotin---[acetyl-CoA-carboxylase] ligase: ACH24_01765.
- Biotinyl-5'-AMP <=> Holo-[carboxylase]. Biotinyl-5'-AMP + Apo-[carboxylase] <=> AMP + Holo-[carboxylase] (R05145, EC 6.3.4.15). Catalysed by BirA family transcriptional regulator, biotin operon repressor / biotin---[acetyl-CoA-carboxylase] ligase: ACH24_01765.
- HCO3- <=> CO2. HCO3- + H+ <=> CO2 + H2O (R10092, EC 4.2.1.1). Catalysed by carbonic anhydrase: ACH24_02790.
- Maltose <=> D-Glucose. Amylose + n D-Glucose <=> n Maltose (R05196, EC 2.4.1.25). Catalysed by 4-alpha-glucanotransferase: ACH24_01555.
- Tetrahydrobiopterin <=> 7,8-Dihydrobiopterin. Tetrahydrobiopterin + NADP+ <=> 7,8-Dihydrobiopterin + NADPH + H+ (R11765, EC 1.5.1.3). Catalysed by dihydrofolate reductase: ACH24_05400.
- Propanoate <=> Propanoyl phosphate. ATP + Propanoate <=> ADP + Propanoyl phosphate (R01353, EC 2.7.2.1). Catalysed by acetate kinase: ACH24_05840.
- myo-Inositol 4-phosphate <=> myo-Inositol. myo-Inositol 4-phosphate + H2O <=> myo-Inositol + Orthophosphate (R01186, EC 3.1.3.25). Catalysed by myo-inositol-1(or 4)-monophosphatase: ACH24_01190.
- L-Glutamate 5-semialdehyde <=> L-Glutamate. L-Glutamate 5-semialdehyde + NAD+ + H2O <=> L-Glutamate + NADH + H+ (R00245, EC 1.2.1.88). Catalysed by RHH-type transcriptional regulator, proline utilization regulon repressor / proline dehydrogenase / delta 1-pyrroline-5-carboxylate dehydrogenase: ACH24_02695.
- sn-Glycerol 3-phosphate <=> Glycerone phosphate. sn-Glycerol 3-phosphate + NAD+ <=> Glycerone phosphate + NADH + H+ (R00842, EC 1.1.1.94). Catalysed by glycerol-3-phosphate dehydrogenase (NAD(P)+): ACH24_04810.
- sn-Glycerol 3-phosphate <=> Glycerone phosphate. sn-Glycerol 3-phosphate + NADP+ <=> Glycerone phosphate + NADPH + H+ (R00844, EC 1.1.1.94). Catalysed by glycerol-3-phosphate dehydrogenase (NAD(P)+): ACH24_04810.
- sn-Glycerol 3-phosphate <=> Glycerol. ATP + Glycerol <=> ADP + sn-Glycerol 3-phosphate (R00847, EC 2.7.1.30). Catalysed by glycerol kinase: glpK (ACH24_00145).
- sn-Glycerol 3-phosphate <=> Glycerone phosphate. sn-Glycerol 3-phosphate + FAD <=> Glycerone phosphate + FADH2 (R00848, EC 1.1.5.3). Catalysed by glycerol-3-phosphate dehydrogenase: ACH24_00150.
- sn-Glycerol 3-phosphate <=> 1-Acyl-sn-glycerol 3-phosphate. Acyl phosphate + sn-Glycerol 3-phosphate <=> 1-Acyl-sn-glycerol 3-phosphate + Orthophosphate (R12241, EC 2.3.1.275). Catalysed by acyl phosphate:glycerol-3-phosphate acyltransferase: ACH24_02845.
- N-Acetyl-D-glucosamine 6-phosphate <=> D-Glucosamine 6-phosphate. N-Acetyl-D-glucosamine 6-phosphate + H2O <=> D-Glucosamine 6-phosphate + Acetate (R02059, EC 3.5.1.25). Catalysed by N-acetylglucosamine-6-phosphate deacetylase: ACH24_02775.
- N-Acetyl-D-glucosamine 6-phosphate <=> N-Acetylmuramic acid 6-phosphate. (R)-Lactate + N-Acetyl-D-glucosamine 6-phosphate <=> N-Acetylmuramic acid 6-phosphate + H2O (R08555, EC 4.2.1.126). Catalysed by N-acetylmuramic acid 6-phosphate etherase: ACH24_00495.
- 1-Aminocyclopropane-1-carboxylate <=> 2-Oxobutanoate. 1-Aminocyclopropane-1-carboxylate + H2O <=> 2-Oxobutanoate + Ammonia (R00997, EC 3.5.99.7). Catalysed by 1-aminocyclopropane-1-carboxylate deaminase: ACH24_03805.
- CDP-diacylglycerol <=> Phosphatidylglycerophosphate. CDP-diacylglycerol + sn-Glycerol 3-phosphate <=> CMP + Phosphatidylglycerophosphate (R01801, EC 2.7.8.5). Catalysed by CDP-diacylglycerol---glycerol-3-phosphate 3-phosphatidyltransferase: ACH24_05360.
- Cardiolipin <=> Phosphatidylglycerol. 2 Phosphatidylglycerol <=> Cardiolipin + Glycerol (R07390, EC 2.7.8.-). Catalysed by cardiolipin synthase A/B: ACH24_02065.
- D-Glucose 6-phosphate <=> D-Glucose. ATP + D-Glucose <=> ADP + D-Glucose 6-phosphate (R00299, EC 2.7.1.2). Catalysed by glucokinase: ACH24_04525.
- D-Glucose 6-phosphate <=> D-Fructose 6-phosphate (R00771, EC 5.3.1.9). Catalysed by glucose-6-phosphate isomerase: pgi.
- Cys-Gly <=> Glycine + L-Cysteine. Cys-Gly + H2O <=> L-Cysteine + Glycine (R00899, EC 3.4.11.1). Catalysed by leucyl aminopeptidase: ACH24_02190, ACH24_03065.
- R-S-Cysteinylglycine <=> S-Substituted L-cysteine. R-S-Cysteinylglycine + H2O <=> S-Substituted L-cysteine + Glycine (R04951, EC 3.4.11.1). Catalysed by leucyl aminopeptidase: ACH24_02190, ACH24_03065.
- Glutathione disulfide <=> Glutathione. 2 Glutathione + NADP+ <=> Glutathione disulfide + NADPH + H+ (R00115, EC 1.8.1.7). Catalysed by glutathione reductase (NADPH): ACH24_03260.
- Glutathione disulfide <=> Glutathione. Hydrogen peroxide + 2 Glutathione <=> Glutathione disulfide + 2 H2O (R00274, EC 1.11.1.9). Catalysed by glutathione peroxidase: ACH24_02270.
- L-Asparagine <=> L-Aspartate. L-Asparagine + H2O <=> L-Aspartate + Ammonia (R00485, EC 3.5.1.1). Catalysed by L-asparaginase: ACH24_02795; L-asparaginase / beta-aspartyl-peptidase: ACH24_04040.
- ITP <=> IMP. ITP + H2O <=> IMP + Diphosphate (R00720, EC 3.6.1.66). Catalysed by XTP/dITP diphosphohydrolase: ACH24_00640.
- ITP <=> IDP. ATP + IDP <=> ADP + ITP (R00722, EC 2.7.4.6). Catalysed by nucleoside-diphosphate kinase: ACH24_05190.
- Acyl-[acyl-carrier protein] <=> trans-2,3-Dehydroacyl-[acyl-carrier protein]. Acyl-[acyl-carrier protein] + NADP+ <=> trans-2,3-Dehydroacyl-[acyl-carrier protein] + NADPH + H+ (R01404, EC 1.3.1.10). Catalysed by enoyl-[acyl-carrier protein] reductase I: ACH24_04120.
- (R)-S-Lactoylglutathione <=> (R)-Lactate. (R)-S-Lactoylglutathione + H2O <=> Glutathione + (R)-Lactate (R01736, EC 3.1.2.6). Catalysed by hydroxyacylglutathione hydrolase: ACH24_01080.
- Nicotinamide-beta-riboside <=> Nicotinamide. Nicotinamide-beta-riboside + Orthophosphate <=> Nicotinamide + alpha-D-Ribose 1-phosphate (R02294, EC 2.4.2.1). Catalysed by purine-nucleoside phosphorylase: ACH24_03020.
- Nicotinamide D-ribonucleotide <=> NAD+. ATP + Nicotinamide D-ribonucleotide <=> Diphosphate + NAD+ (R00137, EC 2.7.7.1). Catalysed by bifunctional NMN adenylyltransferase/nudix hydrolase: ACH24_01405.
- Nicotinamide D-ribonucleotide <=> Nicotinamide. Nicotinamide D-ribonucleotide + Diphosphate <=> Nicotinamide + 5-Phospho-alpha-D-ribose 1-diphosphate (R01271, EC 2.4.2.12). Catalysed by nicotinamide phosphoribosyltransferase: ACH24_00710.
- Deoxyuridine <=> Uracil. Deoxyuridine + Orthophosphate <=> Uracil + 2-Deoxy-D-ribose 1-phosphate (R02484, EC 2.4.2.1). Catalysed by purine-nucleoside phosphorylase: ACH24_03020.
- beta-D-Fructose 6-phosphate <=> alpha-D-Glucose 6-phosphate. alpha-D-Glucose 6-phosphate <=> beta-D-Fructose 6-phosphate (R02740, EC 5.3.1.9). Catalysed by glucose-6-phosphate isomerase: pgi.
- 2-Deoxy-D-ribose 1-phosphate <=> 2-Deoxy-D-ribose 5-phosphate (R02749, EC 5.4.2.7). Catalysed by phosphopentomutase: ACH24_00090.
- 2-Deoxy-D-ribose 5-phosphate <=> D-Glyceraldehyde 3-phosphate. 2-Deoxy-D-ribose 5-phosphate <=> D-Glyceraldehyde 3-phosphate + Acetaldehyde (R01066, EC 4.1.2.4). Catalysed by deoxyribose-phosphate aldolase: ACH24_00095.
- 3-Oxoacyl-[acyl-carrier protein] <=> (3R)-3-Hydroxyacyl-[acyl-carrier protein]. (3R)-3-Hydroxyacyl-[acyl-carrier protein] + NADP+ <=> 3-Oxoacyl-[acyl-carrier protein] + NADPH + H+ (R02767, EC 1.1.1.100). Catalysed by 3-oxoacyl-[acyl-carrier protein] reductase: fabG.
- (3R)-3-Hydroxyacyl-[acyl-carrier protein] <=> trans-2,3-Dehydroacyl-[acyl-carrier protein]. (3R)-3-Hydroxyacyl-[acyl-carrier protein] <=> trans-2,3-Dehydroacyl-[acyl-carrier protein] + H2O (R10208, EC 4.2.1.59). Catalysed by 3-hydroxyacyl-[acyl-carrier-protein] dehydratase: ACH24_00590.
- UDP-N-acetylmuramoyl-L-alanine <=> UDP-N-acetylmuramoyl-L-alanyl-D-glutamate. ATP + UDP-N-acetylmuramoyl-L-alanine + D-Glutamate <=> ADP + Orthophosphate + UDP-N-acetylmuramoyl-L-alanyl-D-glutamate (R02783, EC 6.3.2.9). Catalysed by UDP-N-acetylmuramoylalanine--D-glutamate ligase: ACH24_01635.
- UDP-N-acetylmuramoyl-L-alanyl-gamma-D-glutamyl-L-lysine <=> UDPMurNAc(oyl-L-Ala-D-gamma-Glu-L-Lys-D-Ala-D-Ala). ATP + UDP-N-acetylmuramoyl-L-alanyl-gamma-D-glutamyl-L-lysine + D-Alanyl-D-alanine <=> ADP + Orthophosphate + UDPMurNAc(oyl-L-Ala-D-gamma-Glu-L-Lys-D-Ala-D-Ala) (R04573, EC 6.3.2.10). Catalysed by UDP-N-acetylmuramoyl-tripeptide--D-alanyl-D-alanine ligase: ACH24_01570.
- UDPMurNAc(oyl-L-Ala-D-gamma-Glu-L-Lys-D-Ala-D-Ala) <=> MurAc(oyl-L-Ala-D-gamma-Glu-L-Lys-D-Ala-D-Ala)-diphospho-undecaprenol. UDPMurNAc(oyl-L-Ala-D-gamma-Glu-L-Lys-D-Ala-D-Ala) + di-trans,poly-cis-Undecaprenyl phosphate <=> UMP + MurAc(oyl-L-Ala-D-gamma-Glu-L-Lys-D-Ala-D-Ala)-diphospho-undecaprenol (R05629, EC 2.7.8.13). Catalysed by phospho-N-acetylmuramoyl-pentapeptide-transferase: ACH24_01630.
- MurAc(oyl-L-Ala-D-gamma-Glu-L-Lys-D-Ala-D-Ala)-diphospho-undecaprenol <=> Undecaprenyl-diphospho-N-acetylmuramoyl-(N-acetylglucosamine)-L-alanyl-gamma-D-glutamyl-L-lysyl-D-alanyl-D-alanine. MurAc(oyl-L-Ala-D-gamma-Glu-L-Lys-D-Ala-D-Ala)-diphospho-undecaprenol + UDP-N-acetyl-alpha-D-glucosamine <=> Undecaprenyl-diphospho-N-acetylmuramoyl-(N-acetylglucosamine)-L-alanyl-gamma-D-glutamyl-L-lysyl-D-alanyl-D-alanine + UDP (R05662, EC 2.4.1.227). Catalysed by UDP-N-acetylglucosamine--N-acetylmuramyl-(pentapeptide) pyrophosphoryl-undecaprenol N-acetylglucosamine transferase: ACH24_03975.
- XTP <=> Xanthosine 5'-phosphate. XTP + H2O <=> Xanthosine 5'-phosphate + Diphosphate (R02720, EC 3.6.1.66). Catalysed by XTP/dITP diphosphohydrolase: ACH24_00640.
- Pantetheine <=> Pantetheine 4'-phosphate. ATP + Pantetheine <=> ADP + Pantetheine 4'-phosphate (R02971, EC 2.7.1.33). Catalysed by type III pantothenate kinase: ACH24_01150.
- UDP-N-acetylmuramoyl-L-alanine <=> UDP-N-acetylmuramate. ATP + UDP-N-acetylmuramate + L-Alanine <=> ADP + Orthophosphate + UDP-N-acetylmuramoyl-L-alanine (R03193, EC 6.3.2.8). Catalysed by UDP-N-acetylmuramate--alanine ligase: ACH24_06045.
- Carbamate <=> Carbamoyl phosphate. ATP + Carbamate <=> ADP + Carbamoyl phosphate (R01395, EC 6.3.5.5). Catalysed by carbamoyl-phosphate synthase large subunit: ACH24_06150; carbamoyl-phosphate synthase small subunit: ACH24_06145.
- L-Selenocysteine <=> L-Alanine + Hydrogen selenide. L-Selenocysteine + Reduced acceptor <=> Hydrogen selenide + L-Alanine + Acceptor (R03599, EC 4.4.1.16). Catalysed by cysteine desulfurase / selenocysteine lyase: ACH24_02930.
- Glutaminyl-tRNA <=> L-Glutamine. ATP + L-Glutamine + tRNA(Gln) <=> AMP + Diphosphate + Glutaminyl-tRNA (R03652, EC 6.1.1.18). Catalysed by glutaminyl-tRNA synthetase: ACH24_01620.
- Phylloquinone <=> Phylloquinol. Phylloquinone + NADH + H+ <=> Phylloquinol + NAD+ (R03816, EC 1.6.5.2). Catalysed by NAD(P)H dehydrogenase (quinone): ACH24_05590.
- Glutaminyl-tRNA <=> L-Glutamyl-tRNA(Gln). Glutaminyl-tRNA + L-Glutamate + Orthophosphate + ADP <=> L-Glutamyl-tRNA(Gln) + L-Glutamine + ATP + H2O (R03905, EC 6.3.5.7). Catalysed by aspartyl-tRNA(Asn)/glutamyl-tRNA(Gln) amidotransferase subunit A: ACH24_06465; aspartyl-tRNA(Asn)/glutamyl-tRNA(Gln) amidotransferase subunit B: gatB (ACH24_06470); aspartyl-tRNA(Asn)/glutamyl-tRNA(Gln) amidotransferase subunit C: ACH24_06460.
- (R)-Lipoate <=> Lipoyl-AMP. ATP + (R)-Lipoate <=> Diphosphate + Lipoyl-AMP (R07770, EC 6.3.1.20). Catalysed by lipoate---protein ligase: ACH24_03465.
- (S)-2-Aminobutanoate <=> gamma-L-Glutamyl-L-2-aminobutyrate. ATP + L-Glutamate + (S)-2-Aminobutanoate <=> ADP + Orthophosphate + gamma-L-Glutamyl-L-2-aminobutyrate (R10993, EC 6.3.2.2). Catalysed by glutamate---cysteine ligase: ACH24_05160.
- gamma-L-Glutamyl-L-2-aminobutyrate <=> Ophthalmate. ATP + gamma-L-Glutamyl-L-2-aminobutyrate + Glycine <=> ADP + Orthophosphate + Ophthalmate (R10994, EC 6.3.2.3). Catalysed by glutathione synthase: ACH24_03385.
- (R)-Lipoate <=> Enzyme N6-(lipoyl)lysine. ATP + (R)-Lipoate + [Lipoyl-carrier protein]-L-lysine <=> Protein N6-(lipoyl)lysine + AMP + Diphosphate (R11143, EC 6.3.1.20). Catalysed by lipoate---protein ligase: ACH24_03465.
- H. pylori KDO2-lipid IVA <=> Stearoyl-KDO2-lipid IVA. Octadecanoyl-[acyl-carrier protein] + H. pylori KDO2-lipid IVA <=> Stearoyl-KDO2-lipid IVA + Acyl-carrier protein (R12193, EC 2.3.1.-). Catalysed by Kdo2-lipid IVA lauroyltransferase/acyltransferase: ACH24_06065, ACH24_06070.
- Acyl-[acyl-carrier protein] <=> Acyl phosphate. Acyl-[acyl-carrier protein] + Orthophosphate <=> Acyl phosphate + Acyl-carrier protein (R12240, EC 2.3.1.274). Catalysed by phosphate acyltransferase: ACH24_01230.
- (R)-Lipoate <=> Lipoylprotein. ATP + (R)-Lipoate + Glycine cleavage system H <=> Lipoylprotein + AMP + Diphosphate (R12433, EC 6.3.1.20). Catalysed by lipoate---protein ligase: ACH24_03465.
- Dihydrolipoate <=> Dihydrolipoyl-AMP. ATP + Dihydrolipoate <=> Dihydrolipoyl-AMP + Diphosphate (R12434). Catalysed by lipoate---protein ligase: ACH24_03465.
- Acyl-[acyl-carrier protein] + Malonyl-[acyl-carrier protein] <=> 3-Oxoacyl-[acyl-carrier protein] + CO2 + Acyl-carrier protein (R02768, EC 2.3.1.179). Catalysed by 3-oxoacyl-[acyl-carrier-protein] synthase II: ACH24_01205.

Other genes on the map:
- ACH24_00250: fatty acid desaturase [K00507; EC 1.14.19.1]
- ACH24_06645: ATP synthase F0F1 subunit A [K02108]
- ACH24_06655: ATP synthase subunit B [K02109]
- ACH24_06650: ATP F0F1 synthase subunit C [K02110]
- ACH24_06665: ATP F0F1 synthase subunit alpha [K02111; EC 7.1.2.2, 7.2.2.1]
- ACH24_06675: ATP synthase F0F1 subunit beta [K02112; EC 7.1.2.2, 7.2.2.1]
- ACH24_06660: ATP synthase F0F1 subunit delta [K02113]
- atpC (ACH24_06680): ATP synthase F0F1 subunit epsilon [K02114]
- ACH24_06670: ATP F0F1 synthase subunit gamma [K02115]
- ACH24_05515: cytochrome o ubiquinol oxidase subunit IV [K02300]
- ACH24_01900: cell division protein [K03587; EC 3.4.16.4]
- ACH24_02450: D-alanyl-D-alanine carboxypeptidase [K07258; EC 3.4.16.4]
- ACH24_02490: D-Ala-D-Ala carboxypeptidase [K07259; EC 3.4.16.4, 3.4.21.-]
- ACH24_03180: D-Ala-D-Ala carboxypeptidase [K07259; EC 3.4.16.4, 3.4.21.-]
- ACH24_02605: D-alanyl-D-alanine carboxypeptidase [K07260; EC 3.4.17.14]

The pathway described above: Metabolic pathways - Francisella persica
KEGG pathway fper01100

Modules complete in this genome:
- Serine biosynthesis, glycerate-3P => serine (M00020)
- De novo purine biosynthesis, PRPP + glutamine => IMP (M00048)
- Adenine ribonucleotide biosynthesis, IMP => ADP,ATP (M00049)
- Guanine ribonucleotide biosynthesis, IMP => GDP,GTP (M00050)
- Pyrimidine ribonucleotide biosynthesis, UMP => UDP/UTP,CDP/CTP (M00052)
- Deoxyribonucleotide biosynthesis, ADP/GDP/CDP/UDP => dATP/dGTP/dCTP/dUTP (M00053)
- beta-Oxidation, acyl-CoA synthesis (M00086)
- CMP-KDO biosynthesis, ribulose-5P => CMP-KDO (M00063)
- NADH:quinone oxidoreductase, prokaryotes (M00144)
- Succinate dehydrogenase, prokaryotes (M00149)
- Citrate cycle, first carbon oxidation, oxaloacetate => 2-oxoglutarate (M00010)
- Citrate cycle, second carbon oxidation, 2-oxoglutarate => oxaloacetate (M00011)
- Glycolysis, core module involving three-carbon compounds (M00002)
- Gluconeogenesis, oxaloacetate => fructose-6P (M00003)
- PRPP biosynthesis, ribose-5P => PRPP (M00005)
- Glutathione biosynthesis, glutamate => glutathione (M00118)
- Pentose phosphate pathway, non-oxidative phase, fructose-6P => ribose-5P (M00007)
- Citrate cycle (TCA cycle, Krebs cycle) (M00009)
- Coenzyme A biosynthesis, pantothenate => CoA (M00120)
- Biotin biosynthesis, pimeloyl-ACP/CoA => biotin (M00123)
- UDP-Glc biosynthesis, Glc => UDP-Glc (M00549)
- F-type ATPase, prokaryotes and chloroplasts (M00157)
- Phosphate acetyltransferase-acetate kinase pathway, acetyl-CoA => acetate (M00579)
- Fatty acid biosynthesis, initiation (M00082)
- Fatty acid biosynthesis, elongation (M00083)
- Pyruvate oxidation, pyruvate => acetyl-CoA (M00307)
- Phosphatidylethanolamine (PE) biosynthesis, PA => PS => PE (M00093)
- Glycogen degradation, glycogen => glucose-6P (M00855)
- dTDP-L-Rha biosynthesis, Glc-1P => dTDP-L-Rha (M00793)
- Glycogen biosynthesis, glucose-1P => glycogen/starch (M00854)
- Lipoic acid biosynthesis, plants and bacteria, octanoyl-ACP => dihydrolipoyl-E2/H (M00881)
- Pyrimidine deoxyribonucleotide biosynthesis, UDP => dTTP (M00938)
- Proline degradation, proline => glutamate (M00970)
- UDP-GlcNAc biosynthesis, prokaryotes, Fru-6P => UDP-GlcNAc (M00909)
- Pyridoxal phosphate biosynthesis, R5P + glyceraldehyde-3P + glutamine => pyridoxal-P (M00916)
- UDP-MurNAc biosynthesis, Fru-6P => UDP-MurNAc (M00995)
- GDP-L-Fuc biosynthesis, GDP-Man => GDP-L-Fuc (M01016)
- GDP-Man biosynthesis, Fru-6P => GDP-Man (M01000)

Related pathways:
- Glycolysis / Gluconeogenesis; Citrate cycle (TCA cycle); Pentose phosphate pathway; Pentose and glucuronate interconversions; Fructose and mannose metabolism; Galactose metabolism; Fatty acid biosynthesis; Ubiquinone and other terpenoid-quinone biosynthesis; Oxidative phosphorylation; Arginine biosynthesis; Purine metabolism; Pyrimidine metabolism; Alanine, aspartate and glutamate metabolism; Glycine, serine and threonine metabolism; Cysteine and methionine metabolism; Valine, leucine and isoleucine degradation; Lysine biosynthesis; Lysine degradation; Arginine and proline metabolism; Tyrosine metabolism; Phenylalanine metabolism; Tryptophan metabolism; Phenylalanine, tyrosine and tryptophan biosynthesis; Taurine and hypotaurine metabolism; Selenocompound metabolism; Cyanoamino acid metabolism; D-Amino acid metabolism; Glutathione metabolism; Starch and sucrose metabolism; Amino sugar and nucleotide sugar metabolism; Streptomycin biosynthesis; Polyketide sugar unit biosynthesis; Acarbose and validamycin biosynthesis; Lipopolysaccharide biosynthesis; O-Antigen nucleotide sugar biosynthesis; Peptidoglycan biosynthesis; Glycerolipid metabolism; Inositol phosphate metabolism; Glycerophospholipid metabolism; Pyruvate metabolism; Glyoxylate and dicarboxylate metabolism; Propanoate metabolism; Butanoate metabolism; One carbon pool by folate; Methane metabolism; Carbon fixation by Calvin cycle; Other carbon fixation pathways; Thiamine metabolism; Riboflavin metabolism; Vitamin B6 metabolism; Nicotinate and nicotinamide metabolism; Pantothenate and CoA biosynthesis; Biotin metabolism; Lipoic acid metabolism; Folate biosynthesis; Porphyrin metabolism; Terpenoid backbone biosynthesis; Nitrogen metabolism; Biosynthesis of various plant secondary metabolites; Biosynthesis of unsaturated fatty acids
